Fructose and mannose metabolism in Borrelia miyamotoi LB-2001
Subsystem of KBase model GCF_000445425.4, a genome-scale metabolic model of Borrelia miyamotoi LB-2001. It holds 3 reactions and 3 genes.
The model file names no subsystems; reactions are grouped by the subsystem or pathway that their identifiers have in BiGG, VMH, KEGG or MetaCyc, so a group may be only a fragment of its pathway.

- ATP + D-fructose-1-phosphate <-> ADP + H+ + D-fructose-1,6-bisphosphate in the cytosol. ATP:D-fructose-1-phosphate 6-phosphotransferase (EC 2.7.1.56), encoded by I871_RS03085.
- D-fructose-1-phosphate <-> Glycerone-phosphate + D-Glyceraldehyde in the cytosol. D-Fructose 1-phosphate D-glyceraldehyde-3-phosphate-lyase (EC 4.1.2.13), encoded by I871_RS02165.
- D-mannose-6-phosphate <-> D-Mannose1-phosphate in the cytosol. D-Mannose 6-phosphate 1,6-phosphomutase (EC 5.4.2.8), encoded by I871_RS00015.

Genes: I871_RS03085, I871_RS02165, I871_RS00015